One subsystem of SRR9220012.asm1 (Gibbons-Lab/2021_microbiome_course_data), a genome-scale metabolic model of an organism or community that the file does not name: 10 reactions and 8 genes.
The model file names no subsystems; reactions are grouped by the subsystem or pathway that their identifiers have in BiGG, VMH, KEGG or MetaCyc, so a group may be only a fragment of its pathway.

1. 6-phospho-beta-galactosidase
   H2O + Lactose-6-phosphate <=> D-Galactose 6-phosphate + Beta-D-Glucose  (cytosol)
   Genes: k141_20_58

2. ATP D-glucose 6-phosphotransferase
   ATP + Beta-D-Glucose => ADP + Beta D glucose 6 phosphate + H+  (cytosol)
   Genes: k141_45_28

3. Arbutin 6-phosphate glucohydrolase
   Arbutin 6-phosphate + H2O => Beta D glucose 6 phosphate + Hydroquinone  (cytosol)
   Genes: k141_20_259

4. Acetate CoA ligase AMP-forming
   Acetate + ATP => Acetyl adenylate + Diphosphate  (cytosol)
   Genes: k141_42_167

5. Acetyl adenylate CoA ligase AMP-forming
   Acetyl adenylate + CoA <=> Acetyl-CoA + AMP  (cytosol)
   Genes: k141_42_167

6. Hexokinase (D-glucose:ATP)
   ATP + D-Glucose => ADP + D-Glucose 6-phosphate + H+  (cytosol)
   Genes: k141_45_28

7. Hexokinase (D-fructose:ATP)
   ATP + D-Fructose => ADP + D-Fructose 6-phosphate + H+  (cytosol)
   Genes: k141_29_4

8. NAD synthase (nh3)
   ATP + Deamino-NAD+ + Ammonium => AMP + NAD+ + Diphosphate + H+  (cytosol)
   Genes: k141_42_230

9. Ribokinase reversible
   ATP + D-Ribose => ADP + Alpha-D-Ribose 5-phosphate + H+  (cytosol)
   Genes: k141_10_88

10. Tagatose-6-phosphate kinase
   ATP + D-Tagatose 6-phosphate => ADP + D-Tagatose 1,6-biphosphate + H+  (cytosol)
   Genes: k141_59_83

Subsystem: Carbohydrate Metabolism